One subsystem of AGORA2 Bacillus cereus VD154, a genome-scale metabolic model of Bacillus cereus VD154, version 2.01: 16 reactions and 42 genes.

1. 2-Hydroxybutyrate:NAD+ Oxidoreductase, EC 1.1.1.27
   2-Hydroxybutyrate + Nicotinamide adenine dinucleotide <-> 2-Oxobutanoate + proton + Nicotinamide adenine dinucleotide - reduced  (cytosol)
   Genes: WP_000820646.1 or WP_000715338.1 or IK5_RS10180 or WP_000715321.1 or IK5_RS23095 or IK5_RS22460
   Rhea 36374; KEGG R01000; MetaNetX MNXR94796

2. 2-Oxobutanoate formate lyase, EC 2.3.1.54
   2-Oxobutanoate + Coenzyme A -> Formate + Propanoyl-CoA  (cytosol)
   Genes: IK5_RS26725
   MetaNetX MNXR3938

3. 2-Methylcitrate Synthase, EC 2.3.3.5
   Water + Oxaloacetate + Propanoyl-CoA -> 2-methylcitrate(3-) + Coenzyme A + proton  (cytosol)
   Genes: IK5_RS01160 or IK5_RS13820
   Rhea 23783; KEGG R00931; MetaNetX MNXR101417

4. 2-methylcitrate dehydratase, EC 4.2.1.79
   2-methylcitrate(3-) -> (Z)-but-2-ene-1,2,3-tricarboxylate + Water  (cytosol)
   Genes: IK5_RS01165 or WP_000598123.1
   MetaNetX MNXR33677

5. 2-Methylisocitrate Dehydratase, EC 4.2.1.99
   (Z)-but-2-ene-1,2,3-tricarboxylate + Water <-> (2S,3R)-3-hydroxybutane-1,2,3-tricarboxylate  (cytosol)
   Genes: IK5_RS07705
   MetaNetX MNXR3548

6. methylisocitrate lyase, EC 4.1.3.30
   (2S,3R)-3-hydroxybutane-1,2,3-tricarboxylate <-> Pyruvate + Succinate  (cytosol)
   Genes: WP_000312636.1 or IK5_RS01170
   MetaNetX MNXR3442

7. Malonyl CoA pyruvate carboxytransferase
   Malonyl-CoA + Pyruvate <-> Acetyl-CoA + Oxaloacetate  (cytosol)
   Genes: WP_000018848.1 or IK5_RS09160
   MetaNetX MNXR14578

8. S 2 Methyl 3 oxopropanoyl CoA pyruvate carboxyltransferase
   (S)-methylmalonyl-CoA(5-) + Pyruvate <-> Oxaloacetate + Propanoyl-CoA  (cytosol)
   Genes: IK5_RS09160 or WP_000018848.1
   MetaNetX MNXR84576

9. Propanoyl-CoA:acetyl-CoA C-acyltransferase
   choloyl-CoA(4-) + Propanoyl-CoA <-> 3alpha,7alpha,12alpha-trihydroxy-24-oxo-5beta-cholestan-26-oyl-CoA(4-) + Coenzyme A  (cytosol)
   Genes: WP_001084188.1

10. Phosphate acetyltransferase, EC 2.3.1.8
   hydrogenphosphate + Propanoyl-CoA -> Coenzyme A + Propanoyl phosphate  (cytosol)
   Genes: WP_000067215.1 or IK5_RS28195
   MetaNetX MNXR4501

11. Propionate kinase, EC 2.7.2.1
   ADP + Propanoyl phosphate <-> ATP + Propionate  (cytosol)
   Genes: IK5_RS21205 or WP_000034574.1
   MetaNetX MNXR4375

12. Acetate Coenzyme A Ligase (ADP-Forming), EC 6.2.1.13
   ATP + Coenzyme A + Propionate -> ADP + hydrogenphosphate + Propanoyl-CoA  (cytosol)
   Genes: IK5_RS21340 and unknown gene
   MetaNetX MNXR95221

13. Acetoacetyl Coenzyme A:Acetate Coa-Transferase, EC 6.2.1.16
   Acetoacetate + ATP + Coenzyme A -> Acetoacetyl-CoA + AMP + Diphosphate  (cytosol)
   Genes: IK5_RS02135 and (IK5_RS03270 or WP_000473156.1 or IK5_RS15365 or WP_001055151.1 or IK5_RS20615 or IK5_RS04785 or WP_000980173.1 or WP_000281993.1 or IK5_RS07765 or WP_000414744.1 or IK5_RS06820 or IK5_RS13980)
   Rhea 16120; KEGG R01357; MetaNetX MNXR95136

14. ATP:branched-chain-fatty-acid 1-phosphotransferase
   ATP + proton + Isobutyrate, 2-Methylpropanoate <-> 2-Methylpropanoyl phosphate + ADP  (cytosol)
   Genes: WP_000692450.1 or WP_000448070.1

15. 2-Hydroxybutane-1,2,4-tricarboxylate hydro-lyase
   Homocitrate <-> Water + cis-Homoaconitate (iAF692)  (cytosol)
   Genes: WP_000877680.1
   MetaNetX MNXR3441

16. 3-Oxopropanoate:NADP+ oxidoreductase (decarboxylating, CoA-acetylating)
   Coenzyme A + 3-oxopropanoate + Nicotinamide adenine dinucleotide phosphate <-> proton + Malonyl-CoA + Nicotinamide adenine dinucleotide phosphate - reduced  (cytosol)
   Genes: IK5_RS01520 or IK5_RS08635 or WP_000591709.1 or WP_000414845.1
   MetaNetX MNXR8994

Genes: WP_000820646.1, WP_000715338.1, IK5_RS10180, WP_000715321.1, IK5_RS23095, IK5_RS22460, IK5_RS02135, IK5_RS03270, WP_000473156.1, IK5_RS15365, WP_001055151.1, IK5_RS20615, IK5_RS04785, WP_000980173.1, WP_000281993.1, IK5_RS07765, WP_000414744.1, IK5_RS06820, IK5_RS13980, IK5_RS21340, WP_000692450.1, WP_000448070.1, WP_000018848.1, IK5_RS09160, IK5_RS01165, WP_000598123.1, WP_000877680.1, WP_000312636.1, IK5_RS01170, IK5_RS01160, IK5_RS13820, IK5_RS07705, IK5_RS01520, IK5_RS08635, WP_000591709.1, WP_000414845.1, IK5_RS26725, IK5_RS21205, WP_000034574.1, WP_001084188.1, WP_000067215.1, IK5_RS28195

Subsystem: Propanoate metabolism